Pathway: Pinene, camphor and geraniol degradation - Shewanella baltica OS185
KEGG pathway sbm00907
Organism: Shewanella baltica OS185 (Prokaryotes > Bacteria > other Gammaproteobacteria > Shewanella)
Genes are placed on KEGG's reference pathway by orthology. The organism may not use every step.
Class: Metabolism > Metabolism of terpenoids and polyketides

[Reactions]
- 3-Hydroxy-3-(4-methylpent-3-en-1-yl)glutaryl-CoA => 7-Methyl-3-oxo-6-octenoyl-CoA. 3-Hydroxy-3-(4-methylpent-3-en-1-yl)glutaryl-CoA <=> 7-Methyl-3-oxo-6-octenoyl-CoA + Acetate (R08090, EC 4.1.3.4). Catalysed by hydroxymethylglutaryl-CoA lyase: Shew185_2850.
- 7-Methyl-3-oxo-6-octenoyl-CoA => 5-Methylhex-4-enoyl-CoA. 7-Methyl-3-oxo-6-octenoyl-CoA + CoA <=> 5-Methylhex-4-enoyl-CoA + Acetyl-CoA (R08091, EC 2.3.1.16). Catalysed by acetyl-CoA acyltransferase: Shew185_0015, Shew185_2781.
- (2E)-5-Methylhexa-2,4-dienoyl-CoA => 3-Hydroxy-5-methylhex-4-enoyl-CoA. (2E)-5-Methylhexa-2,4-dienoyl-CoA + H2O <=> 3-Hydroxy-5-methylhex-4-enoyl-CoA (R08093, EC 4.2.1.17). Catalysed by 3-hydroxyacyl-CoA dehydrogenase / enoyl-CoA hydratase / 3-hydroxybutyryl-CoA epimerase: Shew185_2780; 3-hydroxyacyl-CoA dehydrogenase / enoyl-CoA hydratase / 3-hydroxybutyryl-CoA epimerase / enoyl-CoA isomerase: Shew185_0016.
- 3-Hydroxy-5-methylhex-4-enoyl-CoA => 5-Methyl-3-oxo-4-hexenoyl-CoA. 3-Hydroxy-5-methylhex-4-enoyl-CoA + NAD+ <=> 5-Methyl-3-oxo-4-hexenoyl-CoA + NADH + H+ (R08094, EC 1.1.1.35). Catalysed by 3-hydroxyacyl-CoA dehydrogenase / enoyl-CoA hydratase / 3-hydroxybutyryl-CoA epimerase: Shew185_2780; 3-hydroxyacyl-CoA dehydrogenase / enoyl-CoA hydratase / 3-hydroxybutyryl-CoA epimerase / enoyl-CoA isomerase: Shew185_0016.
- 5-Methyl-3-oxo-4-hexenoyl-CoA => 3-Methylcrotonyl-CoA. 5-Methyl-3-oxo-4-hexenoyl-CoA + CoA <=> 3-Methylcrotonyl-CoA + Acetyl-CoA (R08095, EC 2.3.1.16). Catalysed by acetyl-CoA acyltransferase: Shew185_0015, Shew185_2781.
- cis-2-Methyl-5-isopropylhexa-2,5-dienoyl-CoA => 3-Hydroxy-2,6-dimethyl-5-methylene-heptanoyl-CoA. cis-2-Methyl-5-isopropylhexa-2,5-dienoyl-CoA + H2O <=> 3-Hydroxy-2,6-dimethyl-5-methylene-heptanoyl-CoA (R06411, EC 4.2.1.17). Catalysed by 3-hydroxyacyl-CoA dehydrogenase / enoyl-CoA hydratase / 3-hydroxybutyryl-CoA epimerase: Shew185_2780; 3-hydroxyacyl-CoA dehydrogenase / enoyl-CoA hydratase / 3-hydroxybutyryl-CoA epimerase / enoyl-CoA isomerase: Shew185_0016.
- trans-2-Methyl-5-isopropylhexa-2,5-dienoyl-CoA => 3-Hydroxy-2,6-dimethyl-5-methylene-heptanoyl-CoA. trans-2-Methyl-5-isopropylhexa-2,5-dienoyl-CoA + H2O <=> 3-Hydroxy-2,6-dimethyl-5-methylene-heptanoyl-CoA (R06412, EC 4.2.1.17). Catalysed by 3-hydroxyacyl-CoA dehydrogenase / enoyl-CoA hydratase / 3-hydroxybutyryl-CoA epimerase: Shew185_2780; 3-hydroxyacyl-CoA dehydrogenase / enoyl-CoA hydratase / 3-hydroxybutyryl-CoA epimerase / enoyl-CoA isomerase: Shew185_0016.
